45067.5 (emmamglass/PATHGENN): Lysine biosynthesis
Organism: Legionella lansingensis
13 reactions and 20 genes.
The model file names no subsystems; reactions are grouped by the subsystem or pathway that their identifiers have in BiGG, VMH, KEGG or MetaCyc, so a group may be only a fragment of its pathway.
Gene identifiers with a prefix, such as bxe:Bxe_A1992, appear to be sequence matches in KEGG and can belong to other species.

1. N6-(L-1,3-Dicarboxypropyl)-L-Lysine:Nad+ Oxidoreductase (L-Lysine-Forming) (rxn00510_c), EC 1.5.1.7
   Saccharopine + H2O + NAD ⇌ NADH + 2-Oxoglutarate + L-Lysine + H+  (cytosol)
   Genes: bxe:Bxe_A1992 or bfm:BP422_27170

2. Ll-Dap Aminotransferase (rxn24414_c), EC 2.6.1.83
   LL-2,6-Diaminopimelate + 2-Oxoglutarate → H2O + L-Glutamate + H+ + tetrahydrodipicolinate  (cytosol)
   Genes: mpy:Mpsy_0364

3. 2-Aminoadipic Aminotransferase (rxn17384_c), EC 2.6.1.39
   L-2-Aminoadipate + 2-Oxoglutarate ⇌ 2-Oxoadipate + L-Glutamate  (cytosol)
   Genes: otk:C6570_02750

4. N-Succinyl-L-2,6-Diaminoheptanedioate:2-Oxoglutarate Amino-Transferase (rxn03087_c), EC 2.6.1.17
   2-Oxoglutarate + N-Succinyl-L-2,6-diaminopimelate ⇌ L-Glutamate + N-Succinyl-L-2-amino-6-oxopimelate  (cytosol)
   Genes: llg:44548918_02626

5. Succinyl-Coa:2,3,4,5-Tetrahydropyridine-2,6-Dicarboxylate N-Succinyltransferase (rxn03031_c), EC 2.3.1.117
   H2O + Succinyl-CoA + tetrahydrodipicolinate ⇌ N-Succinyl-L-2-amino-6-oxopimelate + CoA  (cytosol)
   Genes: llg:44548918_00918

6. (S)-2,3,4,5-tetrahydropyridine-2,6-dicarboxylate:NAD(P)+ oxidoreductase (rxn27816_c), EC 1.3.1.26
   tetrahydrodipicolinate + NAD ⇌ Dihydrodipicolinate + NADH + H+  (cytosol)
   Genes: ica:Intca_2195 or llg:44548918_00144

7. (S)-2,3,4,5-tetrahydropyridine-2,6-dicarboxylate:NAD(P)+ oxidoreductase (rxn27815_c), EC 1.3.1.26
   NADP + tetrahydrodipicolinate ⇌ NADPH + H+ + Dihydrodipicolinate  (cytosol)
   Genes: ica:Intca_2195 or llg:44548918_00144

8. Acetyl-CoA:L-2,3,4,5-tetrahydrodipicolinate N2-acetyltransferase (rxn03030_c), EC 2.3.1.89
   H2O + Acetyl-CoA + tetrahydrodipicolinate ⇌ L-2-Acetamido-6-oxopimelate + CoA  (cytosol)
   Genes: lagl:BEN83_01425

9. N-Succinyl-LL-2,6-diaminoheptanedioate amidohydrolase (rxn01973_c), EC 3.5.1.18
   N-Succinyl-L-2,6-diaminopimelate + H2O ⇌ Succinate + LL-2,6-Diaminopimelate  (cytosol)
   Genes: llg:44548918_00917 or sik:K710_1617 or haer:DU502_09795

10. DAPE (rxn27789_c), EC 5.1.1.7
   LL-2,6-Diaminopimelate ⇌ meso-2,6-Diaminopimelate  (cytosol)
   Genes: llg:44548918_00285

11. DAP-decarboxylase (rxn27788_c), EC 4.1.1.20
   H+ + meso-2,6-Diaminopimelate → CO2 + L-Lysine  (cytosol)
   Genes: llg:44548918_00744

12. Udp-N-Acetylmuramoyl-L-Alanyl-D-Glutamate:(L)-Meso-2,6-Diaminoheptanedioate Gamma-Ligase (Adp-Forming) (rxn02011_c), EC 6.3.2.13
   ATP + meso-2,6-Diaminopimelate + UDP-N-acetylmuramoyl-L-alanyl-D-glutamate → UDP-N-acetylmuramoyl-L-alanyl-D-gamma-glutamyl-meso-2-6-diaminopimelate + ADP + Phosphate + H+  (cytosol)
   Genes: llg:44548918_00814

13. UDP-N-acetylmuramoyl-L-alanyl-D-glutamyl-meso-2,6-diaminopimeloyl-D-alanyl-D-alanine synthetase (rxn13914_c), EC 6.3.2.10, 6.3.2.15
   Ala-Ala + UDP-N-acetylmuramoyl-L-alanyl-D-gamma-glutamyl-meso-2-6-diaminopimelate + ATP ⇌ UDP-N-acetylmuramoyl-L-alanyl-D-glutamyl-6-carboxy-L-lysyl-D-alanyl- D-alanine + ADP + Phosphate + H+  (cytosol)
   Genes: llg:44548918_02415 or mmc:Mmcs_4665 or hmo:HM1_1592 or halk:CUU95_12670 or net:Neut_0908